Gut microbiome atlas model msp_1046: Drug metabolism - cytochrome P450
Organism: Clostridium tertium (metagenomic species pangenome msp_1046)
6 reactions.
The model file names no subsystems; reactions are grouped by the subsystem or pathway that their identifiers have in BiGG, VMH, KEGG or MetaCyc, so a group may be only a fragment of its pathway.

reaction | equation | compartment | EC | gene rule | PMID
alcophosphamide:NAD+ oxidoreductase | NADH + H+ + Aldophosphamide ⇌ NAD + Alcophosphamide | cytosol | 1.1.1.1 | - | -
2-phenyl-1,3-propanediol monocarbamate:NAD+ oxidoreductase | NADH + H+ + 3-Carbamoyl-2-phenylpropionaldehyde → NAD + 2-Phenyl-1,3-propanediol monocarbamate | cytosol | 1.1.1.1 | - | -
4-hydroxy-5-phenyltetrahydro-1,3-oxazin-2-one:NAD+ oxidoreductase | NADH + H+ + 5-Phenyl-1,3-oxazinane-2,4-dione → NAD + 4-Hydroxy-5-phenyltetrahydro-1,3-oxazin-2-one | cytosol | 1.1.1.1 | - | -
didemethylcitalopram:oxygen | H2O + O2 + Didemethylcitalopram → NH3 + H2O2 + Citalopram aldehyde | cytosol | 1.4.3.4 | - | -
Citalopram:oxygen oxidoreductase(deaminating)(flavin-containing) | H2O + O2 + Citalopram → H2O2 + (CH3)2NH + Citalopram aldehyde | cytosol | 1.4.3.4 | - | -
Demethylcitalopram:oxygen | H2O + O2 + Demethylcitalopram → H2O2 + Methanamine + Citalopram aldehyde | cytosol | 1.4.3.4 | - | -